One subsystem of bin26.mdl (vicru93/Community-scale-metabolic-modelling-in-AD), a genome-scale metabolic model of an organism or community that the file does not name: 16 reactions and 34 genes.
The model file names no subsystems; reactions are grouped by the subsystem or pathway that their identifiers have in BiGG, VMH, KEGG or MetaCyc, so a group may be only a fragment of its pathway.

reaction | equation | compartment | EC | gene rule | PMID
ATP:L-aspartate 4-phosphotransferase | ATP + L-Aspartate ⇌ ADP + 4-Phospho-L-aspartate | cytosol | 2.7.2.4 | bin26.fa_assembly.RAST.CDS.262 and bin26.fa_assembly.RAST.CDS.511_mRNA and bin26.fa_assembly.RAST.CDS.511 and bin26.fa_assembly.RAST.CDS.262_mRNA | -
L-Aspartate-4-semialdehyde:NADP+ oxidoreductase (phosphorylating) | NADPH + H+ + 4-Phospho-L-aspartate → NADP + Phosphate + L-Aspartate4-semialdehyde | cytosol | 1.2.1.11 | bin26.fa_assembly.RAST.CDS.6 and bin26.fa_assembly.RAST.CDS.6_mRNA | -
3-Phospho-D-glycerate:NAD+ 2-oxidoreductase | NAD + 3-Phosphoglycerate ⇌ NADH + H+ + 3-Phosphonooxypyruvate | cytosol | 1.1.1.95 | bin26.fa_assembly.RAST.CDS.440 and bin26.fa_assembly.RAST.CDS.707_mRNA and bin26.fa_assembly.RAST.CDS.895_mRNA and bin26.fa_assembly.RAST.CDS.895 and bin26.fa_assembly.RAST.CDS.440_mRNA and bin26.fa_assembly.RAST.CDS.707 | -
3-Phosphoserine:2-oxoglutarate aminotransferase | 2-Oxoglutarate + phosphoserine ⇌ L-Glutamate + 3-Phosphonooxypyruvate | cytosol | 2.6.1.52 | bin26.fa_assembly.RAST.CDS.706_mRNA and bin26.fa_assembly.RAST.CDS.706 | -
L-Threonine:NAD+ oxidoreductase | NAD + L-Threonine ⇌ NADH + H+ + L-2-Amino-acetoacetate | cytosol | 1.1.1.103 | bin26.fa_assembly.RAST.CDS.1206 | -
L-threonine acetaldehyde-lyase (glycine-forming) | L-Threonine ⇌ Glycine + Acetaldehyde | cytosol | 4.1.2.5 | bin26.fa_assembly.RAST.CDS.809 and bin26.fa_assembly.RAST.CDS.809_mRNA | -
5,10-Methylenetetrahydrofolate:glycine hydroxymethyltransferase | H2O + Glycine + 5-10-Methylenetetrahydrofolate ⇌ L-Serine + Tetrahydrofolate | cytosol | 2.1.2.1 | bin26.fa_assembly.RAST.CDS.532 and bin26.fa_assembly.RAST.CDS.532_mRNA | -
L-serine ammonia-lyase | L-Serine → NH3 + Pyruvate | cytosol | 4.3.1.17, 4.3.1.19 | bin26.fa_assembly.RAST.CDS.1509 | -
S-aminomethyldihydrolipoylprotein:(6S)-tetrahydrofolate aminomethyltransferase (ammonia-forming) | Tetrahydrofolate + S-Aminomethyldihydrolipoylprotein → NH3 + 5-10-Methylenetetrahydrofolate + Dihydrolipolprotein | cytosol | 2.1.2.10 | bin26.fa_assembly.RAST.CDS.940_mRNA and bin26.fa_assembly.RAST.CDS.622_mRNA and bin26.fa_assembly.RAST.CDS.622 and bin26.fa_assembly.RAST.CDS.940 | -
dihydrolipoylprotein:NAD+ oxidoreductase | NAD + Dihydrolipolprotein ⇌ NADH + H+ + Lipoylprotein | cytosol | 1.8.1.4 | bin26.fa_assembly.RAST.CDS.986_mRNA and bin26.fa_assembly.RAST.CDS.986 | -
glycine:lipoylprotein oxidoreductase (decarboxylating and acceptor-aminomethylating) | Glycine + H+ + Lipoylprotein → CO2 + S-Aminomethyldihydrolipoylprotein | cytosol | 1.4.4.2 | bin26.fa_assembly.RAST.CDS.355_mRNA and bin26.fa_assembly.RAST.CDS.355 | -
L-Allothreonine acetaldehyde-lyase | L-Allothreonine ⇌ Glycine + Acetaldehyde | cytosol | 4.1.2.49, 4.1.2.5, 4.1.2.48 | bin26.fa_assembly.RAST.CDS.809 and bin26.fa_assembly.RAST.CDS.809_mRNA | -
Acetyl-CoA:glycine C-acetyltransferase | Acetyl-CoA + Glycine → CoA + L-2-Amino-acetoacetate | cytosol | 2.3.1.29 | bin26.fa_assembly.RAST.CDS.846 and bin26.fa_assembly.RAST.CDS.1204_mRNA and bin26.fa_assembly.RAST.CDS.1203 and bin26.fa_assembly.RAST.CDS.1204 and bin26.fa_assembly.RAST.CDS.846_mRNA and bin26.fa_assembly.RAST.CDS.1203_mRNA | -
Succinyl-CoA:glycine C-succinyl-transferase(decarboxylating) | Glycine + H+ + Succinyl-CoA → CoA + CO2 + 5-Aminolevulinate | cytosol | 2.3.1.37 | - | -
L-threonine ammonia-lyase (2-oxobutanoate-forming) | L-Threonine → NH3 + 2-Oxobutyrate | cytosol | 4.3.1.19 | - | -
L-cystathionine cysteine-lyase (deaminating; 2-oxobutanoate-forming) | H2O + Cystathionine → NH3 + L-Cysteine + 2-Oxobutyrate | cytosol | 4.4.1.1 | - | -

Genes: bin26.fa_assembly.RAST.CDS.1509, bin26.fa_assembly.RAST.CDS.986_mRNA, bin26.fa_assembly.RAST.CDS.986, bin26.fa_assembly.RAST.CDS.262, bin26.fa_assembly.RAST.CDS.511_mRNA, bin26.fa_assembly.RAST.CDS.511, bin26.fa_assembly.RAST.CDS.262_mRNA, bin26.fa_assembly.RAST.CDS.532, bin26.fa_assembly.RAST.CDS.532_mRNA, bin26.fa_assembly.RAST.CDS.6, bin26.fa_assembly.RAST.CDS.6_mRNA, bin26.fa_assembly.RAST.CDS.355_mRNA, bin26.fa_assembly.RAST.CDS.355, bin26.fa_assembly.RAST.CDS.440, bin26.fa_assembly.RAST.CDS.707_mRNA, bin26.fa_assembly.RAST.CDS.895_mRNA, bin26.fa_assembly.RAST.CDS.895, bin26.fa_assembly.RAST.CDS.440_mRNA, bin26.fa_assembly.RAST.CDS.707, bin26.fa_assembly.RAST.CDS.940_mRNA, bin26.fa_assembly.RAST.CDS.622_mRNA, bin26.fa_assembly.RAST.CDS.622, bin26.fa_assembly.RAST.CDS.940, bin26.fa_assembly.RAST.CDS.1206, bin26.fa_assembly.RAST.CDS.809, bin26.fa_assembly.RAST.CDS.809_mRNA, bin26.fa_assembly.RAST.CDS.846, bin26.fa_assembly.RAST.CDS.1204_mRNA, bin26.fa_assembly.RAST.CDS.1203, bin26.fa_assembly.RAST.CDS.1204, bin26.fa_assembly.RAST.CDS.846_mRNA, bin26.fa_assembly.RAST.CDS.1203_mRNA, bin26.fa_assembly.RAST.CDS.706_mRNA, bin26.fa_assembly.RAST.CDS.706

Subsystem: Glycine, serine and threonine metabolism